Lactobacillus rossiae DSM 15814 (Tjmoutinho/Lactobacillus), a genome-scale metabolic model of Furfurilactobacillus rossiae DSM 15814: subsystems with one or two reactions
The model file names no subsystems; reactions are grouped by the subsystem or pathway that their identifiers have in BiGG, VMH, KEGG or MetaCyc, so a group may be only a fragment of its pathway.

S-adenosyl-L-methionine cycle I
1. S-ribosylhomocysteine lyase (rxn05958_c), EC 4.4.1.21
   S-Ribosylhomocysteine → Homocysteine + 4-5-dihydroxy-2-3-pentanedione  (cytosol)
   Genes: 1114972_._6_._peg_._464

Ethylbenzene degradation
1. 2-Hydroxy-6-oxo-octa-2,4-dienoate acylhydrolase (rxn03667_c), EC 3.7.1.-
   H2O + 2-Hydroxy-6-oxo-octa-2,4-dienoate ⇌ H+ + Propionate + Oxopent-4-enoate  (cytosol)
   Genes: 1114972_._6_._peg_._2256

(aminomethyl)phosphonate degradation
1. diphosphate phosphohydrolase (rxn00001_c), EC 3.6.1.1
   H2O + PPi → 2 Phosphate + H+  (cytosol)
   Genes: 1114972_._6_._peg_._227

Vitamin B6 metabolism
1. D-erythrose 4-phosphate:NAD+ oxidoreductase (rxn01331_c), EC 1.2.1.72
   H2O + NAD + D-Erythrose4-phosphate → NADH + 2 H+ + 4-Phosphoerythronate  (cytosol)
   Genes: 1114972_._6_._peg_._1704 or 1114972_._6_._peg_._999
2. Pyridoxal 5-phosphate synthase (rxn05144_c)
   L-Glutamine + Glyceraldehyde3-phosphate + D-Ribulose5-phosphate → 3 H2O + Phosphate + Pyridoxal phosphate + L-Glutamate + H+  (cytosol)

Phosphonate and phosphinate metabolism
1. CTP:ethanolamine-phosphate cytidylyltransferase (rxn02961_c), EC 2.7.7.14
   CTP + Ciliatine ⇌ PPi + H+ + CMPciliatine  (cytosol)
   Genes: 1114972_._6_._peg_._396

2-deoxy-D-glucose 6-phosphate degradation
1. 2-deoxy-D-gluconate 3-dehydrogenase (rxn02842_c), EC 1.1.1.125
   NAD + 2-Deoxy-D-gluconate ⇌ NADH + H+ + 3-Dehydro-2-deoxy-D-gluconate  (cytosol)
   Genes: 1114972_._6_._peg_._2398 or 1114972_._6_._peg_._2641

pyruvate fermentation to opines
1. N-(D-1-carboxyethyl)-beta-alanine:NAD+ oxidoreductase (beta-alanine-forming) (rxn00655_c), EC 1.5.1.26
   H2O + NAD + beta-Alanopine ⇌ NADH + Pyruvate + H+ + beta-Alanine  (cytosol)
   Genes: 1114972_._6_._peg_._194

Steroid biosynthesis
1. rxn07312 (rxn07312_c), EC 2.1.1.41
   S-Adenosyl-L-methionine + Cycloartenol ⇌ S-Adenosyl-homocysteine + H+ + 24-Methylenecycloartanol  (cytosol)
   Genes: 1114972_._6_._peg_._193
2. S-Adenosyl-L-methionine:zymosterol C-methyltransferase (rxn03063_c), EC 2.1.1.41
   S-Adenosyl-L-methionine + Zymosterol ⇌ S-Adenosyl-homocysteine + H+ + Fecosterol  (cytosol)
   Genes: 1114972_._6_._peg_._193

fructan biosynthesis
1. sucrose:sucrose 1'-beta-D-fructosyltransferase (rxn00012_c), EC 2.4.1.99
   2 Sucrose ⇌ D-Glucose + 1F-beta-D-Fructosylsucrose  (cytosol)
   Genes: 1114972_._6_._peg_._1980

glycerol degradation I
1. glycerol transport in/out via diffusion reversible (rxn05581_c)
   Glycerol [cytosol] ⇌ Glycerol [extracellular]
   Genes: 1114972_._6_._peg_._2213

citrate lyase activation
1. ATP:3'-dephospho-CoA 5-triphosphoribosyltransferase (rxn09320_c), EC 2.4.2.52, 2.7.8.25
   ATP + Dephospho-CoA ⇌ Adenine + 2'-(5''-triphosphoribosyl)-3'-dephospho-CoA  (cytosol)
   Genes: 1114972_._6_._peg_._1485

Clavulanic acid biosynthesis
1. rxn03762 (rxn03762_c), EC 2.5.1.66
   L-Arginine + Glyceraldehyde3-phosphate ⇌ Phosphate + H+ + L-N2-(2-Carboxyethyl)arginine  (cytosol)
   Genes: 1114972_._6_._peg_._2509 or 1114972_._6_._peg_._619

acetyl-CoA fermentation to butanoate II
1. (S)-3-Hydroxybutanoyl-CoA:NADP+ oxidoreductase (rxn03861_c), EC 1.1.1.157, 1.1.1.36
   NADP + 3-Hydroxybutanoyl-CoA ⇌ NADPH + 2 H+ + Acetoacetyl-CoA  (cytosol)
   Genes: 1114972_._6_._peg_._1732

Synthesis and degradation of ketone bodies
1. acetyl-CoA:acetoacetyl-CoA C-acetyltransferase (thioester-hydrolysing, carboxymethyl-forming) (rxn01454_c), EC 2.3.3.10, 4.1.3.5
   H2O + Acetyl-CoA + Acetoacetyl-CoA → CoA + H+ + HMG-CoA  (cytosol)
   Genes: 1114972_._6_._peg_._101

1,3-propanediol biosynthesis (engineered)
1. D-glucose transport in via proton symport (rxn05573_c)
   D-Glucose [extracellular] + H+ [extracellular] ⇌ D-Glucose [cytosol] + H+ [cytosol]
   Genes: 1114972_._6_._peg_._212 or 1114972_._6_._peg_._2273

Arachidonic acid metabolism
1. Glutathione: 15-HPETE oxidoreductase (rxn04841_c), EC 1.11.1.9
   2 GSH + 15(S)-HPETE ⇌ H2O + Oxidized glutathione + 15(S)-HETE  (cytosol)
   Genes: 1114972_._6_._peg_._2407
2. Glutathione: 5-HPETE oxidoreductase (rxn04840_c), EC 1.11.1.9
   2 GSH + 5(S)-HPETE ⇌ H2O + Oxidized glutathione + 5-HETE  (cytosol)
   Genes: 1114972_._6_._peg_._2407

Ether lipid metabolism
1. rxn07261 (rxn07261_c), EC 2.7.8.1
   CMP + 2 H+ + Plasmenylethanolamine ⇌ CDPethanolamine + 1-Alkenyl-2-acylglycerol  (cytosol)
   Genes: 1114972_._6_._peg_._2338
2. CDPethanolamine:1-alkyl-2-acylglycerol ethanolaminephosphotransferase (rxn07100_c), EC 2.7.8.1
   CDPethanolamine + 1-Alkyl-2-acylglycerol ⇌ CMP + 2 H+ + 1-Alkyl-2-acylglycerophosphoethanolamine  (cytosol)
   Genes: 1114972_._6_._peg_._2338

Lipoic acid metabolism
1. ATP:lipoate adenylyltransferase (rxn07584_c), EC 2.7.7.63
   ATP + Lipoate ⇌ PPi + Lipoyl-AMP  (cytosol)
   Genes: 1114972_._6_._peg_._1328 or 1114972_._6_._peg_._1524 or 1114972_._6_._peg_._812

succinoglycan biosynthesis
1. UDP galactose:undecaprenyl-phosphate galactose phosphotransferase (rxn01119_c), EC 2.7.8.6
   UDP-galactose + Undecaprenylphosphate ⇌ UMP + alpha-D-Galactosyl-diphosphoundecaprenol  (cytosol)
   Genes: 1114972_._6_._peg_._2139

Aminobenzoate degradation
1. rxn07622 (rxn07622_c), EC 3.7.1.-
   H2O + Dihydrophloroglucinol ⇌ H+ + 3-Hydroxy-5-oxohexanoate  (cytosol)
   Genes: 1114972_._6_._peg_._2256

DDT degradation
1. rxn06905 (rxn06905_c), EC 3.7.1.-
   H2O + 6-Oxo-2-hydroxy-7-(4'-chlorophenyl)-3,8,8-trichloroocta-2E,4E,7E- trienoate ⇌ H+ + 2-(4'-Chlorophenyl)-3,3-dichloropropenoate + 2-Hydroxy-3-chloropenta-2,4-dienoate  (cytosol)
   Genes: 1114972_._6_._peg_._2256

Selenocompound metabolism
1. selenophosphate:L-seryl-tRNASec selenium transferase (rxn09244_c), EC 2.9.1.1
   H+ + Selenophosphate + L-Seryl-tRNA(Sec) ⇌ Phosphate + L-Selenocysteinyl-tRNA(Sec)  (cytosol)
   Genes: 1114972_._6_._peg_._1711

Ascorbate and aldarate metabolism
1. L-ascorbate 6-phosphate lactonase (rxn07492_c), EC 3.1.1.-
   H2O + L-Ascorbate 6-phosphate → 3-keto-L-gulonate-6-phosphate  (cytosol)
   Genes: 1114972_._6_._peg_._1202 or 1114972_._6_._peg_._2651
2. rxn07493 (rxn07493_c), EC 2.7.7.-, 2.7.7.69
   Phosphate + H+ + GDP-L-galactose ⇌ GDP + L-Galactose 1-phosphate  (cytosol)
   Genes: 1114972_._6_._peg_._191

Chloroalkane and chloroalkene degradation
1. trans-3-Chloro-2-propene-1-ol:NAD+ oxidoreductase (rxn14054_c), EC 1.1.1.1
   NAD + trans-3-Chloro-2-propene-1-ol ⇌ NADH + H+ + 3-Chloroallyl aldehyde  (cytosol)
   Genes: 1114972_._6_._peg_._1061 or 1114972_._6_._peg_._2473 or 1114972_._6_._peg_._2762 or 1114972_._6_._peg_._846 or 1114972_._6_._peg_._862
2. cis-3-Chloro-2-propene-1-ol:NAD+ oxidoreductase (rxn14089_c), EC 1.1.1.1
   NAD + cis-3-Chloro-2-propene-1-ol ⇌ NADH + H+ + cis-3-Chloroallyl aldehyde  (cytosol)
   Genes: 1114972_._6_._peg_._1061 or 1114972_._6_._peg_._2473 or 1114972_._6_._peg_._2762 or 1114972_._6_._peg_._846 or 1114972_._6_._peg_._862

Flavone and flavonol biosynthesis
1. S-Adenosyl-L-methionine:5,7,4'-trihydroxyflavone 4'-O-methyltransferase (rxn02548_c), EC 2.1.1.75
   S-Adenosyl-L-methionine + Apigenin ⇌ S-Adenosyl-homocysteine + H+ + Acacetin  (cytosol)
   Genes: 1114972_._6_._peg_._1083

rubber biosynthesis
1. Farnesyl diphosphate:Isopentenyl diphosphate farnesyl cistransferase (rxn03843_c), EC 2.5.1.-
   Isopentenyldiphosphate + Farnesyldiphosphate → PPi + H+ + trans,trans,cis-Geranylgeranyl diphosphate  (cytosol)
   Genes: 1114972_._6_._peg_._120

Nitrogen metabolism
1. nitrite:NADP+ oxidoreductase (rxn00572_c), EC 1.7.1.2, 1.7.1.3
   H2O + NADP + Nitrite ⇌ NADPH + H+ + Nitrate  (cytosol)
   Genes: 1114972_._6_._peg_._1283

sophoraflavanone G biosynthesis
1. dimethylallyl-diphosphate:leachianone-G 2''-dimethylallyltransferase (rxn14090_c), EC 2.5.1.71
   DMAPP + Leachianone G ⇌ PPi + H+ + Sophoraflavanone G  (cytosol)
   Genes: 1114972_._6_._peg_._365

heterolactic fermentation
1. rxn11040 (rxn11040_c), EC 1.1.1.343, 1.1.1.44
   NAD + 6-Phospho-D-gluconate ⇌ NADH + CO2 + D-Ribulose5-phosphate  (cytosol)
   Genes: 1114972_._6_._peg_._2300 or 1114972_._6_._peg_._2754

Tryptophan metabolism
1. rxn03366 (rxn03366_c), EC 1.2.1.-
   H2O + NADP + 5-(2'-Formylethyl)-4,6-dihydroxypicolinate ⇌ NADPH + 2 H+ + 5-(2'-Carboxyethyl)-4,6-dihydroxypicolinate  (cytosol)
   Genes: 1114972_._6_._peg_._2733
2. rxn03365 (rxn03365_c), EC 1.2.1.-
   H2O + NAD + 5-(2'-Formylethyl)-4,6-dihydroxypicolinate ⇌ NADH + 2 H+ + 5-(2'-Carboxyethyl)-4,6-dihydroxypicolinate  (cytosol)
   Genes: 1114972_._6_._peg_._2733

ATP biosynthesis
1. F(1)-ATPase (rxn10042_c), EC 3.6.3.14, 7.1.2.2
   ADP [cytosol] + Phosphate [cytosol] + 4 H+ [extracellular] ⇌ H2O [cytosol] + ATP [cytosol] + 3 H+ [cytosol]
   Genes: 1114972_._6_._peg_._621 and 1114972_._6_._peg_._622 and 1114972_._6_._peg_._623 and 1114972_._6_._peg_._624

adenosylcobalamin biosynthesis II (aerobic)
1. S-adenosyl-L-methionine:uroporphyrinogen-III C-methyltransferase (rxn05005_c), EC 2.1.1.107
   S-Adenosyl-L-methionine + UroporphyrinogenIII ⇌ S-Adenosyl-homocysteine + H+ + Precorrin 1  (cytosol)
   Genes: 1114972_._6_._peg_._2253
2. S-adenosyl-L-methionine:precorrin-1 C-methyltransferase (rxn05006_c), EC 2.1.1.107
   S-Adenosyl-L-methionine + Precorrin 1 ⇌ S-Adenosyl-homocysteine + Precorrin 2  (cytosol)
   Genes: 1114972_._6_._peg_._2253

D-Alanine metabolism
1. alanine racemase (rxn00283_c), EC 5.1.1.1
   L-Alanine ⇌ D-Alanine  (cytosol)
   Genes: 1114972_._6_._peg_._2499
2. D-AlanineD-Alanine ligase (ADP-forming) (rxn00851_c), EC 6.3.2.4
   ATP + 2 D-Alanine → ADP + Phosphate + H+ + Ala-Ala  (cytosol)

Dioxin degradation
1. 2-Hydroxy-6-oxo-(2'-aminophenyl)-hexa-2,4-dienoate benzoylhydrolase (rxn03666_c), EC 3.7.1.-, 3.7.1.13
   H2O + 2-Hydroxy-6-oxo-(2'-aminophenyl)-hexa-2,4-dienoate ⇌ H+ + Anthranilate + Oxopent-4-enoate  (cytosol)
   Genes: 1114972_._6_._peg_._2256

Citrate cycle (TCA cycle)
1. (S)-malate hydro-lyase (fumarate-forming) (rxn00799_c), EC 4.2.1.2
   L-Malate ⇌ H2O + Fumarate  (cytosol)
   Genes: 1114972_._6_._peg_._2353

Lipopolysaccharide biosynthesis
1. CTP:3-deoxy-D-manno-octulosonate cytidylyltransferase (rxn02405_c), EC 2.7.7.38
   CTP + KDO → PPi + H+ + CMP-KDO  (cytosol)
   Genes: 1114972_._6_._peg_._121

superpathway of methylglyoxal degradation
1. D-lactate dehydrogenase (rxn08783_c), EC 1.1.-.-, 1.1.2.4, 1.1.5.-
   D-Lactate + Ubiquinone-8 → Pyruvate + Ubiquinol-8  (cytosol)
   Genes: 1114972_._6_._peg_._114 or 1114972_._6_._peg_._1172 or 1114972_._6_._peg_._2024 or 1114972_._6_._peg_._37

aerobic respiration I (cytochrome c)
1. dihydronicotinamide adenine dinucleotide-coenzyme Q reductase (rxn08975_c), EC 1.6.5.2, 1.6.5.3, 1.6.5.9
   NADH + H+ + Ubiquinone-8 → NAD + Ubiquinol-8  (cytosol)
   Genes: 1114972_._6_._peg_._1901

dibenzothiophene desulfurization
1. 2'-hydroxybiphenyl-2-sulfinate sulfohydrolase (rxn05060_c), EC 3.13.1.3
   H2O + 2'-Hydroxybiphenyl-2-sulfinate ⇌ Sulfite + 2-Biphenylol  (cytosol)
   Genes: 1114972_._6_._peg_._2379

lactose degradation II
1. 3-Ketolactose galactohydrolase (rxn03273_c), EC 3.2.1.23
   H2O + 3-Ketolactose ⇌ beta-D-Glucose + 3-Keto-beta-D-galactose  (cytosol)
   Genes: 1114972_._6_._peg_._644

Toluene degradation
1. (3S)-3-Hydroxyacyl-CoA:NAD+ oxidoreductase (rxn03860_c), EC 1.1.1.35
   NAD + (Hydroxymethylphenyl)succinyl-CoA ⇌ NADH + H+ + Benzoylsuccinyl-CoA  (cytosol)
   Genes: 1114972_._6_._peg_._1732

Carotenoid biosynthesis
1. violaxanthin-neoxanthin isomerase (epoxide-opening) (rxn04757_c), EC 5.3.99.9
   Violaxanthin ⇌ Neoxanthin  (cytosol)
   Genes: 1114972_._6_._peg_._1087 or 1114972_._6_._peg_._2004
2. violaxanthin-neoxanthin isomerase (epoxide-opening) (rxn04760_c), EC 5.3.99.9
   9'-cis-Neoxanthin ⇌ 9-cis-Violaxanthin  (cytosol)
   Genes: 1114972_._6_._peg_._1087 or 1114972_._6_._peg_._2004

Cyanoamino acid metabolism
1. (Z)-phenylacetaldehyde-oxime hydro-lyase (rxn07454_c), EC 4.99.1.7
   (Z)-Phenylacetaldehyde oxime ⇌ H2O + Benzyl cyanide  (cytosol)
   Genes: 1114972_._6_._peg_._2499

ophiobolin F biosynthesis
1. geranylgeranyl-diphosphate:isopentenyl-diphosphate transtransferase (rxn05287_c), EC 2.5.1.81
   Isopentenyldiphosphate + Geranylgeranyl diphosphate → PPi + H+ + pendp  (cytosol)
   Genes: 1114972_._6_._peg_._514 or 1114972_._6_._peg_._513

Metabolism of xenobiotics by cytochrome P450
1. Trichloroethanol:NAD+ oxidoreductase (rxn04908_c), EC 1.1.1.1
   NADH + H+ + Chloral hydrate ⇌ H2O + NAD + Trichloroethanol  (cytosol)
   Genes: 1114972_._6_._peg_._1061 or 1114972_._6_._peg_._2473 or 1114972_._6_._peg_._2762 or 1114972_._6_._peg_._846 or 1114972_._6_._peg_._862

Glycosphingolipid biosynthesis - ganglio series
1. CMP-N-acetylneuraminate:alpha-N-acetylneuraminyl-2,3-beta-D-galactoside alpha-2,8-N-acetylneuraminyltransferase (rxn06735_c), EC 2.4.99.8
   CMP-N-acetylneuraminate + GM3 ⇌ CMP + H+ + GD3  (cytosol)
   Genes: 1114972_._6_._peg_._345
2. D-Galactosyl-N-acetyl-D-galactosaminyl-(N-acetylneuraminyl)-D- galactosyl-D-glucosylceramide galactohydrolase (rxn11612_c), EC 3.2.1.23
   H2O + GM1 ⇌ Galactose + GM2  (cytosol)
   Genes: 1114972_._6_._peg_._644

Zeatin biosynthesis
1. 2-Isopentenyl-diphosphate:ATP delta2-isopentenyltransferase (rxn07841_c), EC 2.5.1.-, 2.5.1.112
   ATP + DMAPP ⇌ PPi + H+ + Isopentenyl-ATP  (cytosol)
   Genes: 1114972_._6_._peg_._475
2. 2-Isopentenyl-diphosphate:ADP delta2-isopentenyltransferase (rxn07842_c), EC 2.5.1.-, 2.5.1.112
   ADP + DMAPP ⇌ PPi + H+ + Isopentenyl-ADP  (cytosol)
   Genes: 1114972_._6_._peg_._475

L-lysine biosynthesis V
1. rxn04658 (rxn04658_c), EC 1.2.1.-
   NADPH + H+ + N2-Acetyl-L-aminoadipyl-delta-phosphate → NADP + Phosphate + N2-Acetyl-L-aminoadipate semialdehyde  (cytosol)
   Genes: 1114972_._6_._peg_._2733

Drug metabolism - other enzymes
1. 5'-deoxy-5-fluorocytidine aminohydrolase (rxn11749_c), EC 3.5.4.5
   H2O + H+ + 5'-Deoxy-5-fluorocytidine ⇌ NH3 + Doxifluridine  (cytosol)
   Genes: 1114972_._6_._peg_._348

C5-Branched dibasic acid metabolism
1. methyloxaloacetate carboxy-lyase (2-oxobutanoate-forming) (rxn00736_c), EC 4.1.1.3
   CO2 + 2-Oxobutyrate ⇌ H+ + Methyloxaloacetate  (cytosol)
   Genes: 1114972_._6_._peg_._289

sedoheptulose bisphosphate bypass
1. ATP:Sedoheptulose 7-phosphate 1-phosphotransferase (rxn01343_c), EC 2.7.1.11
   ATP + Sedoheptulose7-phosphate ⇌ ADP + H+ + Sedoheptulose 1,7-bisphosphate  (cytosol)
   Genes: 1114972_._6_._peg_._2017 or 1114972_._6_._peg_._493

Polyketide sugar unit biosynthesis
1. dTDP-4-amino-4,6-dideoxy-D-glucose ammonia-lyase(dTDP-3-oxo-4,6-dideoxy-D-glucose-forming) (rxn14293_c), EC 4.3.1.-
   dTDP-4-amino-4,6-dideoxy-D-glucose ⇌ NH3 + dTDP-3-oxo-4,6-dideoxy-D-glucose  (cytosol)
   Genes: 1114972_._6_._peg_._2619

pentose phosphate pathway (oxidative branch) I
1. D-glucose-6-phosphate:NADP+ 1-oxidoreductase (rxn00604_c), EC 1.1.1.363, 1.1.1.49
   NADP + D-glucose-6-phosphate ⇌ NADPH + H+ + 6-phospho-D-glucono-1-5-lactone  (cytosol)
   Genes: 1114972_._6_._peg_._2667 or 1114972_._6_._peg_._2770

Caprolactam degradation
1. 2-Hydroxy-cyclohexan-1-one amidohydrolase (rxn03657_c), EC 3.5.2.-
   H2O + epsilon-Caprolactam ⇌ Epsilcapramine  (cytosol)
   Genes: 1114972_._6_._peg_._1915

2'-deoxymugineic acid phytosiderophore biosynthesis
1. S-adenosyl-L-methionine:S-adenosyl-L-methionine 3-amino-3-carboxypropyltransferase (rxn00055_c), EC 2.5.1.43
   3 S-Adenosyl-L-methionine ⇌ 4 H+ + 3 5-Methylthioadenosine + Nicotianamine  (cytosol)
   Genes: 1114972_._6_._peg_._1023

superpathway of pentose and pentitol degradation
1. D-Arabinonate hydro-lyase (rxn02172_c), EC 4.2.1.5
   D-Arabinonate ⇌ H2O + 2-Dehydro-3-deoxy-D-xylonate  (cytosol)
   Genes: 1114972_._6_._peg_._2031

Fatty acid biosynthesis
1. FabH (rxn08766_c), EC 2.3.1.180
   CoA + CO2 + Acetoacetyl-ACP → Acetyl-CoA + Malonyl-acyl-carrierprotein-  (cytosol)
2. fatty-acyl-ACP hydrolase (rxn09456_c), EC 3.1.2.14
   ocdca + ACP → H2O + Octadecanoyl-ACP  (cytosol)

enterobacterial common antigen biosynthesis
1. UDP-N-acetyl-D-glucosamine:undecaprenyl-phosphate N-acetyl-D-glucosamine phosphotransferase (rxn08040_c), EC 2.7.8.33
   UDP-N-acetylglucosamine + Undecaprenylphosphate → UMP + Undecaprenyl diphospho N-acetyl-glucosamine  (cytosol)

poly(ribitol phosphate) wall teichoic acid biosynthesis I (B. subtilis)
1. UDP-N-acetyl-D-mannosamine:N-acetyl-beta-D-glucosaminyldiphosphoundecaprenol beta-1,4-N-acetylmannosaminyltransferase (rxn03852_c), EC 2.4.1.187
   UDP-N-acetyl-D-mannosamine + Undecaprenyl diphospho N-acetyl-glucosamine → UDP + N-Acetyl-beta-D-mannosaminyl-1,4-N-acetyl-D- glucosaminyldiphosphoundecaprenol  (cytosol)

L-leucine degradation I
1. 4-methyl-2-oxopentanoate:NAD+ oxidoreductase (CoA-mehtylpropanoylating) (rxn01207_c), EC 1.2.1.25
   NAD + CoA + 4MOP → NADH + CO2 + Isovaleryl-CoA  (cytosol)